A KEGG organism pathway
Organism: Bacteroides fragilis NCTC 9343 (Prokaryotes > Bacteria > Bacteroidota > Bacteroides)
The steps and any description are KEGG's general ones. This genome's genes are matched to them by orthology.

[Genes]
  rpsA (BF9343_0919): putative 30S ribosomal protein S1 [K02945]
  rpsB (BF9343_3684): putative 30S ribosomal protein S2 [K02967]
  rpsC (BF9343_3892): putative 30S ribosomal protein S3 [K02982]
  rpsD (BF9343_3872): putative 30S ribosomal protein S4 [K02986]
  rpsE (BF9343_3881): putative 30S ribosomal protein S5 [K02988]
  rpsF (BF9343_3532): putative 30S ribosomal protein S6 [K02990]
  rpsG (BF9343_3901): putative 30S ribosomal protein S7 [K02992]
  rpsH (BF9343_3884): putative 30S ribosomal protein S8 [K02994]
  rpsI (BF9343_3685): putative 30S ribosomal protein S9 [K02996]
  rpsJ (BF9343_3899): putative 30S ribosomal protein S10 [K02946]
  rpsK (BF9343_3873): putative 30S ribosomal protein S11 [K02948]
  rpsL (BF9343_3902): putative 30S ribosomal protein S12 [K02950]
  rpsM (BF9343_3874): putative 30S ribosomal protein S13 [K02952]
  rpsN (BF9343_3885): putative 30S ribosomal protein S14 [K02954]
  rpsO (BF9343_4149): putative 30S ribosomal protein S15 [K02956]
  rpsP (BF9343_2646): putative 30S ribosomal protein S16 [K02959]
  rpsQ (BF9343_3889): putative 30S ribosomal protein S17 [K02961]
  rpsR (BF9343_3531): putative 30S ribosomal protein S18 [K02963]
  rpsS (BF9343_3894): putative 30S ribosomal protein S19 [K02965]
  rpsT (BF9343_0243): 30S ribosomal protein S20 [K02968]
  BF9343_3920: putative ribosomal protein S21 [K02970]
  rplA (BF9343_3913): putative 50S ribosomal protein L1 [K02863]
  rplB (BF9343_3895): putative 50S ribosomal protein L2 [K02886]
  rplC (BF9343_3898): putative 50S ribosomal protein L3 [K02906]
  rplD (BF9343_3897): putative 50S ribosomal protein L4 [K02926]
  rplE (BF9343_3886): putative 50S ribosomal protein L5 [K02931]
  rplF (BF9343_3883): putative 50S ribosomal protein L6 [K02933]
  rplL (BF9343_3911): putative 50S ribosomal protein L7/L12 [K02935]
  rplI (BF9343_3530): putative 50S ribosomal protein L9 [K02939]
  rplJ (BF9343_3912): putative 50S ribosomal protein L10 [K02864]
  rplK (BF9343_3914): putative 50S ribosomal protein L11 [K02867]
  rplM (BF9343_3686): putative 50S ribosomal protein L13 [K02871]
  rplN (BF9343_3888): putative 50S ribosomal protein L14 [K02874]
  rplO (BF9343_3879): putative 50S ribosomal protein L15 [K02876]
  rplP (BF9343_3891): putative 50S ribosomal protein L16 [K02878]
  rplQ (BF9343_3870): putative 50S ribosomal protein L17 [K02879]
  rplR (BF9343_3882): putative 50S ribosomal protein L18 [K02881]
  BF9343_0489: putative 50S ribosomal protein [K02884]
  rplT (BF9343_1616): putative 50S ribosomal protein L20 [K02887]
  BF9343_0891: putative 50S ribosomal protein L21 [K02888]
  rplV (BF9343_3893): putative 50S ribosomal protein L22 [K02890]
  rplW (BF9343_3896): putative 50S ribosomal protein L23 [K02892]
  rplX (BF9343_3887): putative 50S ribosomal protein L24 [K02895]
  BF9343_1105: putative ribosomal L25p family stress protein [K02897]
  rpmA (BF9343_0890): putative 50S ribosomal protein L27 [K02899]
  rpmB (BF9343_2429): 50S ribosomal protein L28 [K02902]
  rpmC (BF9343_3890): putative 50S ribosomal protein L29 [K02904]
  rpmD (BF9343_3880): putative 50S ribosomal protein L30 [K02907]
  rpmE (BF9343_3054): 50S ribosomal protein L31 [K02909]
  rpmG (BF9343_2428): 50S ribosomal protein L33 [K02913]
  BF9343_0415: 50S ribosomal protein L34 [K02914]
  rpmI (BF9343_1615): putative 50S ribosomal protein L35 [K02916]
  rpmJ (BF9343_3875): putative 50S ribosomal protein L36 [K02919]
  ubb (BF9343_3779): putative ubiquitin [K02927]
  16S_rRNA (16S_rRNA-1): 16S_rRNA [K01977]
  16S_rRNA (16S_rRNA-2): 16S_rRNA [K01977]
  16S_rRNA (16S_rRNA-6): 16S_rRNA [K01977]
  16S_rRNA (16S_rRNA-4): 16S_rRNA [K01977]
  16S_rRNA (16S_rRNA-5): 16S_rRNA [K01977]
  16S_rRNA (16S_rRNA-3): 16S_rRNA [K01977]
  23S_rRNA (23S_rRNA-1): 23S_rRNA [K01980]
  23S_rRNA (23S_rRNA-2): 23S_rRNA [K01980]
  23S_rRNA (23S_rRNA-5): 23S_rRNA [K01980]
  23S_rRNA (23S_rRNA-4): 23S_rRNA [K01980]
  23S_rRNA (23S_rRNA-3): 23S_rRNA [K01980]
  23S_rRNA (23S_rRNA-6): 23S_rRNA [K01980]
  5S_rRNA (5S_rRNA-1): 5S_rRNA [K01985]
  5S_rRNA (5S_rRNA-6): 5S_rRNA [K01985]
  5S_rRNA (5S_rRNA-3): 5S_rRNA [K01985]
  5S_rRNA (5S_rRNA-2): 5S_rRNA [K01985]
  5S_rRNA (5S_rRNA-7): 5S_rRNA [K01985]
  5S_rRNA (5S_rRNA-5): 5S_rRNA [K01985]
  5S_rRNA (5S_rRNA-4): 5S_rRNA [K01985]

This pathway is Ribosome - Bacteroides fragilis NCTC 9343.
KEGG pathway bfs03010
Class: Genetic Information Processing > Translation
